One subsystem of Path2Models BMID000000142244, a genome-scale metabolic model of Bacillus amyloliquefaciens subsp. plantarum UCMB5036: 19 reactions and 21 genes.
The model assigns no subsystems; reactions are grouped by the KEGG pathway of their KEGG reaction, so a group may be only a fragment of its pathway. Arrows are two-way because the pipeline did not curate directions.

1. pyruvate:pyruvate acetaldehydetransferase (decarboxylating), EC 2.2.1.6, 4.1.3.18
   H(+) + 2 pyruvate <=> CO(2) + 2-acetyllactate  (intracellular)
   Genes: BAM5036_2477 or BAM5036_2478 or BAM5036_3242
   KEGG R00006, R00226

2. 2,3-Dihydroxy-3-methylbutanoate:NADP+ oxidoreductase (isomerizing), EC 1.1.1.86
   H(+) + 2-acetyllactate + NADPH <=> NADP(+) + 2,3-dihydroxy-3-methylbutanoate  (intracellular)
   Genes: BAM5036_2476
   KEGG R03051, R04439

3. 2,3-Dihydroxy-3-methylbutanoate hydro-lyase, EC 4.2.1.9
   2,3-dihydroxy-3-methylbutanoate <=> H2O + 3-methyl-2-oxobutanoate  (intracellular)
   Genes: BAM5036_1929
   KEGG R01209, R04441

4. L-Valine:2-oxoglutarate aminotransferase, EC 2.6.1.42, 2.6.1.6
   3-methyl-2-oxobutanoate + L-glutamate <=> L-valine zwitterion + 2-oxoglutarate  (intracellular)
   Genes: BAM5036_0231 or BAM5036_3495 or BAM5036_2159
   KEGG R01214

5. 5,10-Methylenetetrahydrofolate:3-methyl-2-oxobutanoate hydroxymethyltransferase, EC 2.1.2.11
   (6R)-5,10-methylenetetrahydrofolate + H2O + 3-methyl-2-oxobutanoate <=> (6S)-5,6,7,8-tetrahydrofolate + 2-dehydropantoate  (intracellular)
   Genes: BAM5036_1985
   KEGG R01226

6. (R)-Pantoate:NADP+ 2-oxidoreductase, EC 1.1.1.169
   H(+) + NADPH + 2-dehydropantoate <=> NADP(+) + (R)-pantoate  (intracellular)
   Genes: BAM5036_1356 or BAM5036_1433 or BAM5036_2916
   KEGG R02472

7. (R)-Pantoate:beta-alanine ligase (AMP-forming), EC 6.3.2.1
   H(+) + diphosphate(3-) + AMP + (R)-pantothenate <=> beta-alanine zwitterion + ATP + (R)-pantoate  (intracellular)
   Genes: BAM5036_1984
   KEGG R02473

8. L-aspartate 1-carboxy-lyase (beta-alanine-forming), EC 4.1.1.11, 4.1.1.15
   H(+) + L-aspartate(1-) <=> CO(2) + beta-alanine zwitterion  (intracellular)
   Genes: BAM5036_1983
   KEGG R00489

9. Pantothenate amidohydrolase, EC 3.5.1.22
   H2O + (R)-pantothenate <=> beta-alanine zwitterion + (R)-pantoate  (intracellular)
   Genes: BAM5036_1984
   KEGG R02474

10. N-[(R)-4'-Phosphopantothenoyl]-L-cysteine carboxy-lyase, EC 4.1.1.36
   H(+) + N-[(R)-4-phosphonatopantothenoyl]-L-cysteinate <=> CO(2) + D-pantetheine 4'-phosphate  (intracellular)
   Genes: BAM5036_1489
   KEGG R03269

11. ATP:pantothenate 4'-phosphotransferase, EC 2.7.1.33, 2.7.1.34
   H(+) + D-pantetheine 4'-phosphate + ADP <=> pantetheine + ATP  (intracellular)
   Genes: BAM5036_0073 or BAM5036_2113
   KEGG R02971

12. ATP:pantetheine-4'-phosphate adenylyltransferase, EC 2.7.7.3
   H(+) + ATP + D-pantetheine 4'-phosphate <=> diphosphate(3-) + 3'-dephospho-CoA(2-)  (intracellular)
   Genes: BAM5036_1425
   KEGG R03035

13. ATP:dephospho-CoA 3'-phosphotransferase, EC 2.7.1.24
   H(+) + CoA + ADP <=> ATP + 3'-dephospho-CoA(2-)  (intracellular)
   Genes: BAM5036_2550
   KEGG R00130

14. Dephospho-CoA nucleotidohydrolase, EC 3.6.1.9
   H2O + 3'-dephospho-CoA(2-) <=> 2 H(+) + AMP + D-pantetheine 4'-phosphate  (intracellular)
   Genes: BAM5036_1425
   KEGG R03036

15. (R)-4'-Phosphopantothenate:L-cysteine ligase, EC 6.3.2.5
   H(+) + diphosphate(3-) + AMP + N-[(R)-4-phosphonatopantothenoyl]-L-cysteinate <=> ATP + (R)-4'-phosphopantothenate + L-cysteine zwitterion  (intracellular)
   Genes: BAM5036_1489
   KEGG R04230

16. (R)-4'-Phosphopantothenate:L-cysteine ligase, EC 6.3.2.5
   (R)-4'-phosphopantothenate + L-cysteine zwitterion + CTP(3-) <=> H(+) + diphosphate(3-) + CMP + N-[(R)-4-phosphonatopantothenoyl]-L-cysteinate  (intracellular)
   Genes: BAM5036_1489
   KEGG R04231

17. ATP:pantothenate 4'-phosphotransferase, EC 2.7.1.33
   H(+) + N-[(R)-4-phosphonatopantothenoyl]-L-cysteinate + ADP <=> ATP + N-[(R)-pantothenoyl]-L-cysteinate  (intracellular)
   Genes: BAM5036_0073 or BAM5036_2113
   KEGG R04391

18. ATP:pantothenate 4'-phosphotransferase, EC 2.7.1.33
   H(+) + (R)-4'-phosphopantothenate + ADP <=> ATP + (R)-pantothenate  (intracellular)
   Genes: BAM5036_0073 or BAM5036_2113
   KEGG R03018

19. CoA:apo-[acyl-carrier-protein] pantetheinephosphotransferase, EC 2.7.8.-, 2.7.8.7
   CoA + apo-[acyl-carrier protein] <=> adenosine 3',5'-bisphosphate + holo-[acyl-carrier protein]  (intracellular)
   Genes: BAM5036_0450 or BAM5036_0332
   KEGG R01625

Genes: BAM5036_0231, BAM5036_3495, BAM5036_2159, BAM5036_1929, BAM5036_2477, BAM5036_2478, BAM5036_3242, BAM5036_1984, BAM5036_1983, BAM5036_2550, BAM5036_0450, BAM5036_0332, BAM5036_0073, BAM5036_2113, BAM5036_1489, BAM5036_1356, BAM5036_1433, BAM5036_2916, BAM5036_1985, BAM5036_2476, BAM5036_1425

Subsystem: Pantothenate and CoA biosynthesis